KBase model GCF_000196095.1: Glycolysis / Gluconeogenesis
Organism: Vibrio parahaemolyticus RIMD 2210633
23 reactions and 32 genes.
The model file names no subsystems; reactions are grouped by the subsystem or pathway that their identifiers have in BiGG, VMH, KEGG or MetaCyc, so a group may be only a fragment of its pathway.

1. ATP:oxaloacetate carboxy-lyase (transphosphorylating;phosphoenolpyruvate-forming), EC 4.1.1.49
   ATP + Oxaloacetate => ADP + CO2 + Phosphoenolpyruvate  (cytosol)
   Genes: pckA

2. ATP:pyruvate 2-O-phosphotransferase, EC 2.7.1.40
   ATP + Pyruvate <=> ADP + Phosphoenolpyruvate + H+  (cytosol)
   Genes: pykF and pyk and pyk

3. 2-phospho-D-glycerate hydro-lyase (phosphoenolpyruvate-forming), EC 4.2.1.11
   2-Phospho-D-glycerate <=> H2O + Phosphoenolpyruvate  (cytosol)
   Genes: eno

4. Salicin 6-phosphate glucohydrolase, EC 3.2.1.86
   H2O + Salicin-6P => beta-D-Glucose 6-phosphate + Saligenin  (cytosol)
   Genes: VP_RS16150 and VP_RS12915 and VP_RS23260

5. beta-D-Glucose 6-phosphate ketol-isomerase, EC 5.3.1.9
   beta-D-Glucose 6-phosphate <=> D-fructose-6-phosphate  (cytosol)
   Genes: pgi

6. alpha-D-Glucose 6-phosphate ketol-isomerase, EC 5.1.3.15, 5.3.1.9
   D-glucose-6-phosphate <=> beta-D-Glucose 6-phosphate  (cytosol)
   Genes: pgi

7. (S)-Lactate:NAD+ oxidoreductase, EC 1.1.1.27
   NAD + L-Lactate <=> NADH + Pyruvate + H+  (cytosol)
   Genes: lldD and VP_RS15990

8. pyruvate:thiamin diphosphate acetaldehydetransferase (decarboxylating), EC 1.2.4.1, 2.2.1.6, 4.1.1.1
   Pyruvate + TPP + H+ => CO2 + 2-Hydroxyethyl-ThPP  (cytosol)
   Genes: (ilvN and VP_RS01700 and ilvG and ilvM) or aceE

9. 2-(alpha-Hydroxyethyl)thiamine diphosphate:lipoamide, EC 1.2.4.1
   Lipoamide + 2-Hydroxyethyl-ThPP <=> TPP + S-Acetyldihydrolipoamide  (cytosol)
   Genes: aceE

10. acetyl-CoA:enzyme N6-(dihydrolipoyl)lysine S-acetyltransferase, EC 2.3.1.12
   Acetyl-CoA + Dihydrolipoamide <=> CoA + S-Acetyldihydrolipoamide  (cytosol)
   Genes: aceF

11. glycogen synthase (ADPGlc), EC 2.4.1.21
   ADPglucose + glycogen(n-1) <=> ADP + Glycogen  (cytosol)
   Genes: glgA

12. Arbutin 6-phosphate glucohydrolase, EC 3.2.1.86
   H2O + Arbutin-6P => Quinol + beta-D-Glucose 6-phosphate  (cytosol)
   Genes: VP_RS16150 and VP_RS12915 and VP_RS23260

13. 2-Phospho-D-glycerate 2,3-phosphomutase, EC 5.4.2.1, 5.4.2.11, 5.4.2.12
   2-Phospho-D-glycerate <=> 3-Phosphoglycerate  (cytosol)
   Genes: gpmM

14. ATP:3-phospho-D-glycerate 1-phosphotransferase, EC 2.7.2.3
   ATP + 3-Phosphoglycerate <=> ADP + 1,3-Bisphospho-D-glycerate  (cytosol)
   Genes: VP_RS12650

15. D-Glyceraldehyde-3-phosphate:NAD+ oxidoreductase(phosphorylating), EC 1.2.1.12, 1.2.1.59
   NAD + Phosphate + Glyceraldehyde3-phosphate <=> NADH + H+ + 1,3-Bisphospho-D-glycerate  (cytosol)
   Genes: gap and VP_RS14700

16. 3-Phospho-D-glyceroyl phosphate phosphohydrolase, EC 3.6.1.7
   H2O + 1,3-Bisphospho-D-glycerate => Phosphate + H+ + 3-Phosphoglycerate  (cytosol)
   Genes: yccX

17. D-Glyceraldehyde-3-phosphate:NADP+ oxidoreductase(phosphorylating), EC 1.2.1.13, 1.2.1.59
   NADPH + H+ + 1,3-Bisphospho-D-glycerate => NADP + Phosphate + Glyceraldehyde3-phosphate  (cytosol)
   Genes: VP_RS21065

18. D-glyceraldehyde-3-phosphate aldose-ketose-isomerase, EC 5.3.1.1
   Glyceraldehyde3-phosphate <=> Glycerone-phosphate  (cytosol)
   Genes: tpiA

19. Ethanol:NAD+ oxidoreductase, EC 1.1.1.1, 1.1.1.71
   NAD + Ethanol <=> NADH + H+ + Acetaldehyde  (cytosol)
   Genes: adhE and VP_RS06920 and yiaY

20. Acetaldehyde:NAD+ oxidoreductase, EC 1.2.1.3, 1.2.1.5
   H2O + NAD + Acetaldehyde => NADH + Acetate + 2 H+  (cytosol)
   Genes: VP_RS18825 and exaC

21. Acetate:CoA ligase (AMP-forming), EC 6.2.1.1
   ATP + CoA + Acetate <=> PPi + AMP + Acetyl-CoA + H+  (cytosol)
   Genes: acs

22. alpha-D-Glucose 1-phosphate 1,6-phosphomutase, EC 5.4.2.2, 5.4.2.5
   Glucose-1-phosphate <=> D-glucose-6-phosphate  (cytosol)
   Genes: pgm

23. D-glucose 1-epimerase, EC 5.1.3.3
   D-Glucose <=> beta-D-Glucose  (cytosol)
   Genes: galM